AGORA2 Acinetobacter baumannii AB 908 12: Tetrahydrobiopterin metabolism
Organism: Acinetobacter baumannii AB 908 12
3 reactions and 3 genes.

1. 6, 7-Dihydropteridine Reductase (DHPR), EC 1.5.1.34
   6,7-dihydrobiopterin + H+ + NADH => NAD+ + 5,6,7,8-tetrahydrobiopterin  (cytosol)
   Genes: B762_RS0103520 or B762_RS0109930

2. GTP Cyclohydrolase I (GTPCI), EC 3.5.4.16
   GTP + H2O => 7,8-dihydroneopterin 3-triphosphate(4-) + Formate + H+  (cytosol)
   Genes: 1221266.3.3550_1.peg

3. NADPH:6, 7-Dihydropteridine Oxidoreductase Ec:1.5.1.34 (r0398)
   6,7-dihydrobiopterin + H+ + NADPH => NADP+ + 5,6,7,8-tetrahydrobiopterin  (cytosol)
   Genes: B762_RS0103520 or B762_RS0109930

Genes: B762_RS0103520, B762_RS0109930, 1221266.3.3550_1.peg